ModelinRefCondition_glx_c (bgoli/cbmpy-dev): Arginine and proline metabolism
Organism: an organism or community that the file does not name
34 reactions.
The model file names no subsystems; reactions are grouped by the subsystem or pathway that their identifiers have in BiGG, VMH, KEGG or MetaCyc, so a group may be only a fragment of its pathway.

1. L-hydroxyproline reductase (NADP), EC 1.5.1.12, 1.5.1.2
   2 H+ + NADPH + L-1-Pyrroline-3-hydroxy-5-carboxylate ⇌ NADP+ + trans-4-Hydroxy-L-proline  (cytosol)

2. L-hydroxyproline reductase (NAD), EC 1.5.1.12, 1.5.1.2
   2 H+ + NADH + L-1-Pyrroline-3-hydroxy-5-carboxylate ⇌ NAD+ + trans-4-Hydroxy-L-proline  (cytosol)

3. L-Proline,2-oxoglutarate:oxygen oxidoreductase (4-hydroxylating) (ER), EC 1.14.11, 1.14.11.2
   O2 + L-Proline + 2-Oxoglutarate ⇌ Succinate + CO2 + trans-4-Hydroxy-L-proline  (cytosol)

4. Carbamate kinase
   ATP + CO2 + Ammonium → ADP + 2 H+ + Carbamoyl phosphate  (cytosol)

5. ornithine carbamoyltransferase, EC 2.1.3.3
   Carbamoyl phosphate + Ornithine ⇌ H+ + Phosphate + L-Citrulline  (cytosol)

6. argininosuccinate synthase, EC 6.3.4.5
   ATP + L-Aspartate + L-Citrulline → H+ + Diphosphate + AMP + N(omega)-(L-Arginino)succinate  (cytosol)

7. argininosuccinate lyase, EC 4.3.2.1
   N(omega)-(L-Arginino)succinate ⇌ Fumarate + L-Arginine  (cytosol)

8. arginine decarboxylase, EC 4.1.1.19
   H+ + L-Arginine → CO2 + Agmatine  (cytosol)

9. agmatinase, EC 3.5.3.11
   H2O + Agmatine → Putrescine + Urea  (cytosol)

10. spermidine synthase, EC 2.5.1.16
   Putrescine + S-Adenosylmethioninamine → H+ + 5-Methylthioadenosine + Spermidine  (cytosol)

11. 5'-methylthioadenosine phosphorylase, EC 2.4.2.28
   Phosphate + 5-Methylthioadenosine → Adenine + 5-Methylthio-5-deoxy-D-ribose 1-phosphate  (cytosol)

12. 5-methylthioribose-1-phosphate isomerase, EC 5.3.1.23
   5-Methylthio-5-deoxy-D-ribose 1-phosphate → 5-Methylthio-5-deoxy-D-ribulose 1-phosphate  (cytosol)

13. amidase, EC 3.5.1.4
   H2O + 4-Guanidinobutanamide → Ammonium + 4-Guanidinobutanoate  (cytosol)

14. 4 Guanidinobutanoate, EC 1.2.1.54
   4-Guanidinobutanal + NAD+ + H2O ⇌ 4-Guanidinobutanoate + NADH + H+  (cytosol)

15. 4-Guanidinobutanoate amidinohydrolase, EC 3.5.3.7
   4-Guanidinobutanoate + H2O → 4-Aminobutanoate + Urea  (cytosol)

16. 4-aminobutyrate transaminase, EC 2.6.1.19
   4-Aminobutanoate + 2-Oxoglutarate → L-Glutamate + Succinic semialdehyde  (cytosol)

17. N-acetylglutamate synthase, EC 2.3.1.1
   Acetyl-CoA + L-Glutamate → H+ + N-Acetyl-L-glutamate + CoA  (cytosol)

18. acetylglutamate kinase, EC 2.7.2.8
   ATP + N-Acetyl-L-glutamate → ADP + N-Acetyl-L-glutamyl 5-phosphate  (cytosol)

19. N-acetyl-g-glutamyl-phosphate reductase, EC 1.2.1.38
   NADP+ + Phosphate + N-Acetyl-L-glutamate 5-semialdehyde ⇌ H+ + NADPH + N-Acetyl-L-glutamyl 5-phosphate  (cytosol)

20. acetylornithine transaminase, EC 2.6.1.11
   N2-Acetyl-L-ornithine + 2-Oxoglutarate ⇌ L-Glutamate + N-Acetyl-L-glutamate 5-semialdehyde  (cytosol)

21. glutamate 5-kinase, EC 2.7.2.11
   ATP + L-Glutamate → ADP + L-Glutamate 5-phosphate  (cytosol)

22. glutamate-5-semialdehyde dehydrogenase, EC 1.2.1.41
   H+ + NADPH + L-Glutamate 5-phosphate → NADP+ + Phosphate + L-Glutamate 5-semialdehyde  (cytosol)

23. L-glutamate 5-semialdehyde dehydratase (spontaneous)
   L-Glutamate 5-semialdehyde → H+ + H2O + 1-Pyrroline-5-carboxylate  (cytosol)

24. pyrroline-5-carboxylate reductase(nadph), EC 1.5.1.2
   2 H+ + NADPH + 1-Pyrroline-5-carboxylate → NADP+ + L-Proline  (cytosol)

25. Proline dehydrogenase, EC 1.5.-.-, 1.5.99.8
   FAD [cytosol] + L-Proline [cytosol] → H+ [cytosol] + FADH2 [extracellular space] + 1-Pyrroline-5-carboxylate [cytosol]

26. 1-pyrroline-5-carboxylate dehydrogenase, EC 1.2.1.88, 1.5.1.12
   NAD+ + 2 H2O + 1-Pyrroline-5-carboxylate → H+ + NADH + L-Glutamate  (cytosol)

27. pyrroline-5-carboxylate reductase(nadh), EC 1.5.1.2, 1.5.99.8
   2 H+ + NADH + 1-Pyrroline-5-carboxylate → NAD+ + L-Proline  (cytosol)

28. N4-Acetylaminobutanal_NAD+ oxidoreductase, EC 1.2.1.3
   NAD+ + H2O + N4-Acetylaminobutanal → 2 H+ + NADH + 4-Acetamidobutanoate  (cytosol)

29. ornithine transaminase, EC 2.6.1.13
   2-Oxoglutarate + Ornithine → L-Glutamate + L-Glutamate 5-semialdehyde  (cytosol)

30. Aminobutyraldehyde dehydrogenase, EC 1.2.1.-, 1.2.1.19, 1.2.1.3
   NAD+ + H2O + 4-Aminobutanal → 2 H+ + NADH + 4-Aminobutanoate  (cytosol)

31. adenosylmethionine decarboxylase, EC 4.1.1.50
   H+ + S-Adenosyl-L-methionine → CO2 + S-Adenosylmethioninamine  (cytosol)

32. carbamoyl-phosphate synthase (glutamine-hydrolysing), EC 6.3.5.5
   2 ATP + H2O + Bicarbonate + L-Glutamine → 2 ADP + 2 H+ + Phosphate + L-Glutamate + Carbamoyl phosphate  (cytosol)

33. L-1-pyrroline-3-hydroxy-5-carboxylate dehydrogenase, EC 1.2.1.88, 1.5.1, 1.5.1.12
   NAD+ + 2 H2O + L-1-Pyrroline-3-hydroxy-5-carboxylate → H+ + NADH + L-erythro-4-Hydroxyglutamate  (cytosol)

34. L-erythro-4-Hydroxyglutamate_2-oxoglutarate aminotransferase, EC 2.6.1.23
   2-Oxoglutarate + L-erythro-4-Hydroxyglutamate → L-Glutamate + 4-Hydroxy-2-oxoglutarate  (cytosol)